AGORA2 Klebsiella quasipneumoniae 700603: Steroid metabolism
Organism: Klebsiella quasipneumoniae 700603
5 reactions and 12 genes.
Reactions are grouped by the subsystem they have in other AGORA2 strains.

reaction | equation | compartment | EC | gene rule | PMID
ACCOACORAT: Acetyl-CoA:cortisol O-acetyltransferase | Acetyl-CoA + cortisol <=> CoA + Hydrocortisone acetate | cytoplasm | - | WP_002922426.1 | -
ACDOR: 5alpha-cholestan-3-one:NADP+ delta7-oxidoreductase | 5alpha-Cholestan-3-one + NADP+ <=> 4-Cholesten-3-one + H+ + NADPH | cytoplasm | - | WP_004202690.1 | -
CE5166OR: 3alpha,7alpha,24-trihydroxy-5beta-cholestanoyl-CoA oxidoreductase (NAD) | 25(S)-trihydroxycoprostanoyl-CoA + NAD+ <=> 3a,7a-Dihydroxy-5b-24-oxocholestanoyl-CoA + H+ + NADH | cytoplasm | - | KP700603_RS02595 or KP700603_RS18040 or KP700603_RS23685 or WP_004204042.1 or WP_004202986.1 | -
DOCTNKI: 11-Deoxycorticosterone ketol-isomerase | 11-deoxycorticosterone <=> 20-Hydroxy-3-oxopregn-4-en-21-al | cytoplasm | - | WP_004205524.1 or WP_004885694.1 or KP700603_RS07565 | -
HMR_1933: 20Alpha-Hydroxycholesterol, Hydrogen-Donor:Oxygen Oxidoreductase (17-Alpha-Hydroxylating) | 20-hydroxycholesterol + H+ + NADPH + O2 => 17Alpha,20Alpha-Dihydroxycholesterol + H2O + NADP+ | cytoplasm | 1.14.99.9 | WP_004207064.1 or WP_004207016.1 | -

Genes: WP_002922426.1, WP_004202690.1, KP700603_RS02595, KP700603_RS18040, KP700603_RS23685, WP_004204042.1, WP_004202986.1, WP_004205524.1, WP_004885694.1, KP700603_RS07565, WP_004207064.1, WP_004207016.1